# De Novo Triacylglycerol Biosynthesis TG(15:0/16:1(9Z)/22:2(13Z,16Z)) (SMP0064815, PW065825)

Organism: Mus musculus
Category: Metabolic

## Summary
A triglyceride (TG, triacylglycerol, TAG, or triacylglyceride) is an ester derived from glycerol and three fatty acids. Triglycerides are the main constituents of body fat in humans and other animals, as well as vegetable fat. They are also present in the blood to enable the bidirectional transference of adipose fat and blood glucose from the liver, and are a major component of human skin oils (Wikipedia). De novo biosynthesis of triglycerides is also known as the phosphatidic acid pathway, and it is mainly associated with the liver and adipose tissue. All membrane-localized enzymes are coloured dark green in the image. First, dihydroxyacetone phosphate (or glycerone phosphate) from glycolysis is used by the cytosolic enzyme glycerol-3-phosphate dehydrogenase [NAD(+)] to synthesize sn-glycerol 3-phosphate. Second, the mitochondrial outer membrane enzyme glycerol-3-phosphate acyltransferase esterifies an acyl-group to the sn-1 position of sn-glycerol 3-phosphate to form 1-acyl-sn-glycerol 3-phosphate (lysophosphatidic acid or LPA). The next three steps are localized to the endoplasmic reticulum membrane. The enzyme 1-acyl-sn-glycerol-3-phosphate acyltransferase converts LPA into phosphatidic acid (1,2-diacyl-sn-glycerol 3-phosphate) by esterifying an acyl-group to the sn-2 position of the glycerol backbone. Next, magnesium-dependent phosphatidate phosphatase catalyzes the conversion of phosphatidic acid into diacylglycerol. Last, the enzyme diacylglycerol O-acyltransferase synthesizes triacylglycerol from diacylglycerol and a fatty acyl-CoA.

## Reactions
1. NADH + Dihydroxyacetone phosphate + Hydrogen Ion => NAD + Glycerol 3-phosphate; enzyme: Glycerol-3-phosphate dehydrogenase [NAD(+)], cytoplasmic (Gpd1)
2. Pentadecanoyl-CoA + Glycerol 3-phosphate => Coenzyme A + LPA(15:0/0:0); enzyme: Glycerol-3-phosphate acyltransferase 1, mitochondrial (Gpam)
3. Transport: LPA(15:0/0:0) [Mitochondrial Outer Membrane] => LPA(15:0/0:0) [Endoplasmic Reticulum Membrane]
4. LPA(15:0/0:0) + Palmitoleyl-CoA => Coenzyme A + PA(15:0/16:1(9Z)); enzyme: 1-acyl-sn-glycerol-3-phosphate acyltransferase beta (Agpat2)
5. Water + PA(15:0/16:1(9Z)) => DG(15:0/16:1(9Z)/0:0) + Phosphate; enzyme: Phosphatidate phosphatase LPIN1 (Lpin1)
6. DG(15:0/16:1(9Z)/0:0) + Docosadienoyl-CoA => Coenzyme A + TG(15:0/16:1(9Z)/22:2(13Z,16Z)); enzyme: Diacylglycerol O-acyltransferase 1 (Dgat1)

## Linked pathways
Glycolysis via Dihydroxyacetone phosphate

## Proteins
Diacylglycerol O-acyltransferase 1 (Dgat1, Q9Z2A7); Glycerol-3-phosphate acyltransferase 1, mitochondrial (Gpam, Q61586); Phosphatidate phosphatase LPIN1 (Lpin1, Q91ZP3); 1-acyl-sn-glycerol-3-phosphate acyltransferase beta (Agpat2, Q8K3K7); Glycerol-3-phosphate dehydrogenase [NAD(+)], cytoplasmic (Gpd1, P13707)

## Metabolites
Coenzyme A; DG(15:0/16:1(9Z)/0:0); Dihydroxyacetone phosphate; Docosadienoyl-CoA; Glycerol 3-phosphate; Hydrogen Ion; LPA(15:0/0:0); NAD; NADH; PA(15:0/16:1(9Z)); Palmitoleyl-CoA; Pentadecanoyl-CoA; Phosphate; TG(15:0/16:1(9Z)/22:2(13Z,16Z)); Water